Cysteine and methionine metabolism in Latilactobacillus curvatus CRL 705
Subsystem of Lactobacillus curvatus CRL 705 (Tjmoutinho/Lactobacillus), a genome-scale metabolic model of Latilactobacillus curvatus CRL 705. It holds 5 reactions and 4 genes.
The model file names no subsystems; reactions are grouped by the subsystem or pathway that their identifiers have in BiGG, VMH, KEGG or MetaCyc, so a group may be only a fragment of its pathway.

- H2O + 5-Methylthioadenosine <-> Adenine + 5-Methylthio-D-ribose in the cytosol. Methylthioadenosine methylthioribohydrolase (EC 3.2.2.16, 3.2.2.9), encoded by 1074451_._3_._peg_._1647 and 1074451_._3_._peg_._1647.
- H2O + S-Adenosyl-homocysteine <-> Adenine + S-Ribosylhomocysteine in the cytosol. S-Adenosyl-L-homocysteine homocysteinylribohydrolase (EC 3.2.2.9), encoded by 1074451_._3_._peg_._1647 and 1074451_._3_._peg_._1647.
- H2O + ATP + L-Methionine -> Phosphate + PPi + S-Adenosyl-L-methionine + H+ in the cytosol. ATP:L-methionine S-adenosyltransferase (EC 2.5.1.6), encoded by 1074451_._3_._peg_._1707.
- NAD + 3-Mercaptolactate <-> NADH + H+ + Mercaptopyruvate in the cytosol. 3-Mercaptolactate:NAD+ oxidoreductase (EC 1.1.1.27), encoded by 1074451_._3_._peg_._1295.
- H2O + S-Adenosyl-homocysteine <-> Homocysteine + Adenosine in the cytosol. S-Adenosyl-L-homocysteine hydrolase (EC 3.3.1.1), encoded by 1074451_._3_._peg_._1177.

Genes: 1074451_._3_._peg_._1647, 1074451_._3_._peg_._1707, 1074451_._3_._peg_._1295, 1074451_._3_._peg_._1177